MetaCyc:1,4-dihydroxy-2-naphthoate biosynthesis II (plants) in an organism or community that the file does not name
Subsystem of Model Exported from COBRA Toolbox (emilpaulitz/PCM), a genome-scale metabolic model of an organism or community that the file does not name. It holds 6 reactions.

1. 4-(2-carboxyphenyl)-4-oxobutanoyl-CoA dehydratase (cyclizing), EC 4.1.3.36
   2-Succinylbenzoyl-CoA → H2O, water + 1,4-Dihydroxy-2-naphthoyl-CoA  (chloroplast)
   Note: Evidence and GPR from Uniprot or BRENDA

2. 1,4-dihydroxy-2-naphthoyl-CoA hydrolase, EC 3.1.2.28
   H2O, water + 1,4-Dihydroxy-2-naphthoyl-CoA ⇌ CoA + 4 H+, proton + 1,4-Dihydroxy-2-naphthoate  (chloroplast)
   Genes: unknown gene

3. chorismate hydroxymutase, EC 5.4.4.2
   2 H+, proton + Chorismate ⇌ Isochorismate  (chloroplast)

4. 2-succinyl-5-enolpyruvyl-6-hydroxy-3-cyclohexene-1-carboxylate synthase, EC 2.2.1.9
   alpha-Ketoglutarate, 2-Oxoglutarate + 2 H+, proton + Isochorismate → CO2, carbon dioxide + 2-Succinyl-5-enolpyruvyl-6-hydroxy-3-cyclohexene-1-carboxylate  (chloroplast)
   Note: Imported from aragem model, gpr from Uniprot

5. 2-succinyl-6-hydroxy-2,4-cyclohexadiene-1-carboxylate synthase, EC 4.2.99.20
   2-Succinyl-5-enolpyruvyl-6-hydroxy-3-cyclohexene-1-carboxylate → Pyruvate + H+, proton + (1R,6R)-6-Hydroxy-2-succinylcyclohexa-2,4-diene-1-carboxylate  (chloroplast)
   Note: Imported from aragem model, gpr from Uniprot

6. (1R,6R)-6-hydroxy-2-succinylcyclohexa-2,4-diene-1-carboxylate hydrolyase (2-succinylbenzoate-forming), EC 4.2.1.113
   (1R,6R)-6-Hydroxy-2-succinylcyclohexa-2,4-diene-1-carboxylate → H2O, water + 2-Succinylbenzoate  (chloroplast)
   Note: Imported from aragem model, gpr from Uniprot